Mergem of CHO translated to metanetx (mergem v1.1.0) (natJimenez/eukaryo_methods): pyrimidine deoxyribonucleotides dephosphorylation
Organism: an organism or community that the file does not name
3 reactions and 8 genes.

1. dCTP pyrophosphohydrolase (MNXR97203)
   dCTP + H2O => H+ + dCMP + diphosphate  (cytosol)
   Genes: gp_EGW__ZERO____FOUR____SEVEN____ONE____FIVE______FOUR____SIX______ONE__ or gp_EGW__ZERO____NINE____EIGHT____FOUR____SEVEN______FOUR____SIX______ONE__ or gp_EGV__NINE____FIVE____EIGHT____ZERO____ZERO______FOUR____SIX______ONE__ or gp_EGV__NINE____SEVEN____ONE____THREE____FOUR______FOUR____SIX______ONE__ or gp_EGW__ONE____THREE____SIX____ZERO____SEVEN______FOUR____SIX______ONE__ or gp_EGW__ZERO____FOUR____SEVEN____ONE____FOUR______FOUR____SIX______ONE__ or gp_EGW__ZERO____FIVE____SIX____FIVE____SIX______FOUR____SIX______ONE__ or gp_EGV__NINE____TWO____FOUR____TWO____EIGHT______FOUR____SIX______ONE__

2. nucleoside triphosphate diphosphatase (MNXR97822)
   dUTP + H2O => H+ + dUMP + diphosphate  (cytosol)
   Genes: gp_EGW__ZERO____FOUR____SEVEN____ONE____FIVE______FOUR____SIX______ONE__ or gp_EGW__ZERO____NINE____EIGHT____FOUR____SEVEN______FOUR____SIX______ONE__ or gp_EGV__NINE____FIVE____EIGHT____ZERO____ZERO______FOUR____SIX______ONE__ or gp_EGV__NINE____SEVEN____ONE____THREE____FOUR______FOUR____SIX______ONE__ or gp_EGW__ONE____THREE____SIX____ZERO____SEVEN______FOUR____SIX______ONE__ or gp_EGW__ZERO____FOUR____SEVEN____ONE____FOUR______FOUR____SIX______ONE__ or gp_EGW__ZERO____FIVE____SIX____FIVE____SIX______FOUR____SIX______ONE__ or gp_EGV__NINE____TWO____FOUR____TWO____EIGHT______FOUR____SIX______ONE__

3. RXN-14188 (MNXR118559)
   5-hydroxy-CTP + H2O => 5-hydroxy-CMP + diphosphate + H+  (cytosol)

Genes: gp_EGW__ZERO____FOUR____SEVEN____ONE____FIVE______FOUR____SIX______ONE__, gp_EGW__ZERO____NINE____EIGHT____FOUR____SEVEN______FOUR____SIX______ONE__, gp_EGV__NINE____FIVE____EIGHT____ZERO____ZERO______FOUR____SIX______ONE__, gp_EGV__NINE____SEVEN____ONE____THREE____FOUR______FOUR____SIX______ONE__, gp_EGW__ONE____THREE____SIX____ZERO____SEVEN______FOUR____SIX______ONE__, gp_EGW__ZERO____FOUR____SEVEN____ONE____FOUR______FOUR____SIX______ONE__, gp_EGW__ZERO____FIVE____SIX____FIVE____SIX______FOUR____SIX______ONE__, gp_EGV__NINE____TWO____FOUR____TWO____EIGHT______FOUR____SIX______ONE__